M_xanthus_model_V4 (BondonMickael/M_xanthus-E_coli-Predation): Glycine, serine and threonine metabolism
Organism: an organism or community that the file does not name
26 reactions and 49 genes.
The model file names no subsystems; reactions are grouped by the subsystem or pathway that their identifiers have in BiGG, VMH, KEGG or MetaCyc, so a group may be only a fragment of its pathway.

1. ATP:L-aspartate 4-phosphotransferase (rxn00337_c), EC 2.7.2.4
   L-Aspartate + ATP ⇌ 4-Phospho-L-aspartate + ADP  (cytosol)
   Genes: MXAN_2278 and MXAN_3466 and MXAN_4877 and MXAN_0971

2. L-Aspartate-4-semialdehyde:NADP+ oxidoreductase (phosphorylating) (rxn01643_c), EC 1.2.1.11
   4-Phospho-L-aspartate + H+ + NADPH → L-Aspartate4-semialdehyde + NADP + Phosphate  (cytosol)
   Genes: MXAN_3050

3. L-Homoserine:NAD+ oxidoreductase (rxn01301_c), EC 1.1.1.3
   L-Homoserine + NAD ⇌ L-Aspartate4-semialdehyde + H+ + NADH  (cytosol)
   Genes: MXAN_2278 and MXAN_0971

4. L-Homoserine:NADP+ oxidoreductase (rxn01302_c), EC 1.1.1.3
   L-Homoserine + NADP ⇌ L-Aspartate4-semialdehyde + H+ + NADPH  (cytosol)
   Genes: MXAN_2278 and MXAN_0971

5. ATP:(R)-glycerate 3-phosphotransferase (rxn01102_c), EC 2.7.1.31
   ATP + Glycerate → 3-Phosphoglycerate + ADP + H+  (cytosol)
   Genes: MXAN_5570

6. 3-Phospho-D-glycerate:NAD+ 2-oxidoreductase (rxn01101_c), EC 1.1.1.95
   3-Phosphoglycerate + NAD ⇌ 3-Phosphonooxypyruvate + H+ + NADH  (cytosol)
   Genes: MXAN_6356

7. 3-Phosphoserine:2-oxoglutarate aminotransferase (rxn02914_c), EC 2.6.1.52
   2-Oxoglutarate + phosphoserine ⇌ 3-Phosphonooxypyruvate + L-Glutamate  (cytosol)
   Genes: MXAN_4948

8. Sarcosine:oxygen oxidoreductase (demethylating) (rxn00433_c), EC 1.5.3.1
   H2O + O2 + Sarcosine ⇌ Formaldehyde + Glycine + H2O2  (cytosol)
   Genes: MXAN_3963 or MXAN_3962

9. 5,10-Methylenetetrahydrofolate:glycine hydroxymethyltransferase (rxn00692_c), EC 2.1.2.1
   Glycine + H2O + 5-10-Methylenetetrahydrofolate ⇌ L-Serine + Tetrahydrofolate  (cytosol)
   Genes: MXAN_4766

10. L-serine ammonia-lyase (rxn00165_c), EC 4.3.1.17, 4.3.1.19
   L-Serine ⇌ NH3 + Pyruvate  (cytosol)
   Genes: MXAN_5874 or MXAN_5874 or MXAN_6186 or MXAN_6166

11. O-phospho-L-serine phosphohydrolase [c] (rxn00420_c), EC 3.1.3.3
   H2O + phosphoserine ⇌ Phosphate + L-Serine  (cytosol)
   Genes: MXAN_1089 and MXAN_2679 and MXAN_1530

12. L-serine hydro-lyase [adding 1-C-(indol-3-yl)glycerol 3-phosphate; L-tryptophan and glyceraldehyde-3-phosphate-forming] [c] (rxn01964_c), EC 4.2.1.20
   Indoleglycerol phosphate + L-Serine ⇌ Glyceraldehyde3-phosphate + H2O + L-Tryptophan  (cytosol)
   Genes: MXAN_0059 and MXAN_0881 and MXAN_6577 and MXAN_5414 and MXAN_6065 and MXAN_6066

13. L-serine hydro-lyase (adding homocysteine; L-cystathionine-forming) [c] (rxn15167_c), EC 4.2.1.22
   Homocysteine + L-Serine ⇌ L-Cystathionine + H2O  (cytosol)
   Genes: MXAN_2041 and MXAN_4171

14. S-aminomethyldihydrolipoylprotein:(6S)-tetrahydrofolate aminomethyltransferase (ammonia-forming) [c] (rxn06600_c), EC 2.1.2.10
   S-Aminomethyldihydrolipoylprotein + Tetrahydrofolate → Dihydrolipolprotein + 5-10-Methylenetetrahydrofolate + NH3  (cytosol)
   Genes: MXAN_3040 and MXAN_3041

15. dihydrolipoylprotein:NAD+ oxidoreductase (rxn06493_c), EC 1.8.1.4
   Dihydrolipolprotein + NAD ⇌ H+ + Lipoylprotein + NADH  (cytosol)
   Genes: MXAN_4219

16. glycine:lipoylprotein oxidoreductase (decarboxylating and acceptor-aminomethylating) [c] (rxn06377_c), EC 1.4.4.2
   Glycine + H+ + Lipoylprotein ⇌ S-Aminomethyldihydrolipoylprotein + CO2  (cytosol)
   Genes: MXAN_3042

17. glycine:oxygen oxidoreductase (deaminating) [c] (rxn00269_c), EC 1.4.3.3, 1.4.3.19, 1.4.3.2
   Glycine + H2O + O2 → Glyoxalate + H2O2 + NH3  (cytosol)
   Genes: (MXAN_4550 and MXAN_4231) or MXAN_6200

18. L-threonine acetaldehyde-lyase (glycine-forming) [c] (rxn00541_c), EC 4.1.2.5
   L-Threonine ⇌ Acetaldehyde + Glycine  (cytosol)
   Genes: MXAN_1432

19. L-Allothreonine acetaldehyde-lyase (rxn04142_c), EC 4.1.2.49, 4.1.2.5, 4.1.2.48
   L-Allothreonine ⇌ Acetaldehyde + Glycine  (cytosol)
   Genes: MXAN_1432

20. Acetyl-CoA:glycine C-acetyltransferase [c] (rxn00274_c), EC 2.3.1.29
   Acetyl-CoA + Glycine ⇌ L-2-Amino-acetoacetate + CoA  (cytosol)
   Genes: MXAN_0841

21. Aminoacetone:oxygen oxidoreductase(deaminating)(flavin-containing) (rxn01833_c), EC 1.4.3.4, 1.4.3.21
   Aminoacetone + H2O + O2 → H2O2 + 2-Oxopropanal + NH3  (cytosol)
   Genes: MXAN_0202 and MXAN_4930 and MXAN_6060

22. ATP:L-homoserine O-phosphotransferase (rxn01300_c), EC 2.7.1.39
   ATP + L-Homoserine → ADP + H+ + O-Phospho-L-homoserine  (cytosol)
   Genes: MXAN_1290 and MXAN_2524

23. O-phospho-L-homoserine phosphate-lyase (adding water;L-threonine-forming) [c] (rxn01069_c), EC 4.2.99.2, 4.2.3.1
   H2O + O-Phospho-L-homoserine → Phosphate + L-Threonine  (cytosol)
   Genes: MXAN_3409

24. L-threonine ammonia-lyase (2-oxobutanoate-forming) [c] (rxn00737_c), EC 4.3.1.19
   L-Threonine → 2-Oxobutyrate + NH3  (cytosol)
   Genes: MXAN_5874 or MXAN_5874 or MXAN_6166

25. L-cystathionine cysteine-lyase (deaminating; 2-oxobutanoate-forming) [c] (rxn00742_c), EC 4.4.1.1
   Cystathionine + H2O → 2-Oxobutyrate + L-Cysteine + NH3  (cytosol)
   Genes: MXAN_2035

26. choline dehydrogenase (rxn10770_c), EC 1.1.1.1
   Choline + NAD ⇌ Betaine aldehyde + H+ + NADH  (cytosol)
   Genes: MXAN_0456 and MXAN_7323 and MXAN_5629 and MXAN_2314 and MXAN_6791 and MXAN_2282 and MXAN_4266 and MXAN_2881